79604.0 (lanl/friendlyNets): Purine metabolism
Organism: Denitrobacterium detoxificans
54 reactions and 29 genes.
The model file names no subsystems; reactions are grouped by the subsystem or pathway that their identifiers have in BiGG, VMH, KEGG or MetaCyc, so a group may be only a fragment of its pathway.

- XTP + H2O → XMP + PPi + 2 H+ in the cytosol. XTP pyrophosphohydrolase (EC 3.6.1.-, 3.6.1.19, 3.6.1.66), encoded by WP_066661811.1.
- H2O + ATP + L-Glutamine + XMP → PPi + AMP + L-Glutamate + 3 H+ + GMP in the cytosol. Xanthosine-5'-phosphate:L-glutamine amido-ligase (AMP-forming) (EC 6.3.5.2), encoded by WP_066661427.1 or WP_066661427.1.
- GMP + H2O → Guanosine + Phosphate in the cytosol. Guanosine 5'-monophosphate phosphohydrolase (EC 3.1.3.5), encoded by WP_066660842.1.
- Phosphate + Guanosine ⇌ Guanine + Ribose 1-phosphate in the cytosol. guanosine:phosphate alpha-D-ribosyltransferase (EC 2.4.2.1, 2.4.2.15), encoded by WP_066661925.1.
- PRPP + Guanine → PPi + H+ + GMP in the cytosol. GMP:diphosphate 5-phospho-alpha-D-ribosyltransferase (EC 2.4.2.22, 2.4.2.7, 2.4.2.8), encoded by WP_177168527.1.
- ATP + H+ + GMP ⇌ ADP + GDP in the cytosol. ATP:GMP phosphotransferase (EC 2.7.4.8), encoded by WP_066662644.1.
- Phosphate + Deoxyguanosine ⇌ Guanine + deoxyribose-1-phosphate in the cytosol. Deoxyguanosine:orthophosphate ribosyltransferase (EC 2.4.2.1, 2.4.2.4), encoded by WP_066661925.1.
- Deoxyadenosine + Phosphate ⇌ deoxyribose-1-phosphate + Adenine in the cytosol. Deoxyadenosine:orthophosphate ribosyltransferase (EC 2.4.2.1), encoded by WP_066661925.1.
- PRPP + Adenine → PPi + AMP + H+ in the cytosol. AMP:diphosphate phospho-D-ribosyltransferase (EC 2.4.2.7, 2.4.2.8), encoded by WP_066660123.1.
- Adenosine + Phosphate ⇌ Adenine + Ribose 1-phosphate in the cytosol. Adenosine:phosphate alpha-D-ribosyltransferase (EC 2.4.2.1), encoded by WP_066661925.1.
- Phosphate + Inosine ⇌ Ribose 1-phosphate + HYXN in the cytosol. inosine:phosphate alpha-D-ribosyltransferase (EC 2.4.2.1, 2.4.2.15), encoded by WP_066661925.1.
- PRPP + HYXN → IMP + PPi + H+ in the cytosol. IMP:diphosphate phospho-D-ribosyltransferase (EC 2.4.2.8), encoded by WP_177168527.1.
- GTP + L-Aspartate + IMP → Phosphate + GDP + 2 H+ + Adenylosuccinate in the cytosol. IMP:L-aspartate ligase (GDP-forming) (EC 6.3.4.4), encoded by WP_066660626.1.
- Adenylosuccinate ⇌ Fumarate + AMP in the cytosol. N6-(1,2-dicarboxyethyl)AMP AMP-lyase (fumarate-forming) (EC 4.3.2.2), encoded by WP_066660028.1 or WP_066660028.1.
- SAICAR ⇌ H+ + Fumarate + AICAR in the cytosol. 1-(5'-Phosphoribosyl)-5-amino-4-(N-succinocarboxamide)-imidazole AMP-lyase (EC 4.3.2.2), encoded by WP_066660028.1.
- AICAR + PPi + H+ ⇌ 5-Amino-4-imidazolecarboxyamide + PRPP in the cytosol. 1-(5'-Phosphoribosyl)-5-amino-4-imidazolecarboxamide:pyrophosphate phosphoribosyltransferase (EC 2.4.2.7), encoded by WP_066660123.1.
- H2O + L-Glutamine + PRPP → 5-Phosphoribosylamine + PPi + L-Glutamate + H+ in the cytosol. 5-phosphoribosylamine:diphosphate phospho-alpha-D-ribosyltransferase (glutamate-amidating) (EC 2.4.2.14), encoded by WP_066660876.1.
- ATP + Glycine + 5-Phosphoribosylamine → ADP + Phosphate + H+ + GAR in the cytosol. 5-Phospho-D-ribosylamine:glycine ligase (ADP-forming) (EC 6.3.4.13), encoded by WP_066660628.1.
- 10-Formyltetrahydrofolate + GAR ⇌ H+ + Tetrahydrofolate + N-Formyl-GAR in the cytosol. 10-Formyltetrahydrofolate:5'-phosphoribosylglycinamide formyltransferase (EC 2.1.2.2), encoded by WP_066660882.1.
- 10-Formyltetrahydrofolate + AICAR ⇌ Tetrahydrofolate + FAICAR in the cytosol. 10-Formyltetrahydrofolate:5'-phosphoribosyl-5-amino-4-imidazolecarboxamide formyltransferase (EC 2.1.2.3), encoded by WP_066660889.1.
- H2O + IMP ⇌ FAICAR in the cytosol. IMP 1,2-hydrolase (decyclizing) (EC 2.1.2.3, 3.5.4.10), encoded by WP_066660892.1.
- H2O + ATP + L-Glutamine + N-Formyl-GAR → ADP + Phosphate + L-Glutamate + H+ + 5'-Phosphoribosylformylglycinamidine in the cytosol. 5'-Phosphoribosylformylglycinamide:L-glutamine amido-ligase (ADP-forming) (EC 6.3.5.3), encoded by WP_066660111.1 and WP_066660111.1.
- 5'-Phosphoribosylformylglycinamidine + ATP → AIR + ADP + Phosphate + H+ in the cytosol. 2-(Formamido)-N1-(5-phosphoribosyl)acetamidine cyclo-ligase (ADP-forming) (EC 6.3.3.1), encoded by WP_066660879.1.
- H2O + IMP → Phosphate + Inosine in the cytosol. Inosine 5'-monophosphate phosphohydrolase (EC 3.1.3.5, 3.1.3.99), encoded by WP_066660842.1.
- ATP + Inosine → ADP + H+ + IMP in the cytosol. ATP:inosine 5'-phosphotransferase (EC 2.7.1.73), no gene assigned.
- H2O + NAD + IMP ⇌ NADH + H+ + XMP in the cytosol. IMP:NAD+ oxidoreductase (EC 1.1.1.205), encoded by WP_066660510.1.
- H2O + XMP → Xanthosine + Phosphate in the cytosol. Xanthosine 5'-phosphate phosphohydrolase (EC 3.1.3.5), encoded by WP_066660842.1.
- Phosphate + Xanthosine ⇌ XAN + Ribose 1-phosphate in the cytosol. Xanthosine:orthophosphate ribosyltransferase (EC 2.4.2.-, 2.4.2.1), encoded by WP_066661925.1.
- Deoxyinosine + Phosphate ⇌ HYXN + deoxyribose-1-phosphate in the cytosol. Deoxyinosine:orthophosphate ribosyltransferase (EC 2.4.2.1, 2.4.2.4), encoded by WP_066661925.1.
- Guanosine 3',5'-bis(diphosphate) + H2O → GDP + PPi in the cytosol. guanosine-3',5'-bis(diphosphate) 3'-diphosphohydrolase (EC 3.1.7.2), encoded by WP_082867811.1.
- ATP + AMP + H+ ⇌ 2 ADP in the cytosol. ATP:AMP phosphotransferase (EC 2.7.4.3), encoded by WP_066663227.1.
- GTP + trdrd → dGTP + H2O + trdox in the cytosol. 2'-Deoxyguanosine 5'-triphosphate:oxydized-thioredoxin 2'-oxidoreductase (EC 1.17.4.2), encoded by WP_066660729.1.
- H2O + dGTP ⇌ Triphosphate + Deoxyguanosine in the cytosol. dGTP triphosphohydrolase (EC 3.1.5.1), encoded by WP_066664094.1.
- ATP + dGDP ⇌ ADP + dGTP in the cytosol. ATP:dGDP phosphotransferase (EC 2.7.4.6), encoded by WP_066662922.1.
- H2O + dGTP → PPi + 2 H+ + dGMP in the cytosol. 2'-Deoxyguanosine 5'-triphosphate diphosphohydrolase (EC 3.6.1.-, 3.6.1.19), encoded by WP_066661044.1.
- dGMP + H2O → Deoxyguanosine + Phosphate in the cytosol. 2'-Deoxyguanosine 5'-monophosphate phosphohydrolase (EC 3.1.3.5), encoded by WP_066660842.1.
- ATP + H+ + dGMP ⇌ dGDP + ADP in the cytosol. ATP:(d)GMP phosphotransferase (EC 2.7.4.12, 2.7.4.8), encoded by WP_066662644.1.
- ATP + GDP ⇌ ADP + GTP in the cytosol. ATP:GDP phosphotransferase (EC 2.7.4.6), encoded by WP_066662922.1.
- 5-phosphoribosyl-5-carboxyaminoimidazole ⇌ 5'-Phosphoribosyl-4-carboxy-5-aminoimidazole in the cytosol. 5-carboxyamino-1-(5-phospho-D-ribosyl)imidazole carboxymutase (EC 5.4.99.18), encoded by WP_066660643.1.
- 5'-Phosphoribosyl-4-carboxy-5-aminoimidazole + ATP + L-Aspartate → SAICAR + ADP + Phosphate + H+ in the cytosol. 1-(5-Phosphoribosyl)-5-amino-4-carboxyimidazole:L-aspartate ligase (ADP-forming) (EC 6.3.2.6), encoded by WP_066660587.1.
- IDP + ATP ⇌ ADP + ITP in the cytosol. ATP:IDP phosphotransferase (EC 2.7.4.6), encoded by WP_066662922.1.
- ITP + H2O → PPi + 2 H+ + IMP in the cytosol. Inosine 5'-triphosphate pyrophosphohydrolase (EC 3.6.1.-, 3.6.1.19, 3.6.1.8), encoded by WP_066661811.1.
- ATP + GTP → Guanosine 5'-triphosphate,3'-diphosphate + AMP + 2 H+ in the cytosol. ATP:GTP 3'-diphosphotransferase (EC 2.7.6.5), encoded by WP_082867811.1.
- dAMP + ATP + H+ ⇌ ADP + dADP in the cytosol. ATP:dAMP phosphotransferase (EC 2.7.4.11, 2.7.4.3), encoded by WP_066663227.1.
- ATP + dADP ⇌ ADP + dATP in the cytosol. ATP:dADP phosphotransferase (EC 2.7.4.6), encoded by WP_066662922.1.
- H2O + GTP → Phosphate + GDP + H+ in the cytosol. GTP phosphohydrolase (vesicle-releasing) (EC 3.6.1.15, 3.6.1.5, 3.6.5.1), encoded by WP_066659880.1.
- H2O + dAMP → Phosphate + Deoxyadenosine in the cytosol. 2'-Deoxyadenosine 5'-monophosphate phosphohydrolase (EC 3.1.3.5), encoded by WP_066660842.1.
- H2O + GTP → PPi + 2 H+ + GMP in the cytosol. GTP diphosphohydrolase (diphosphate-forming) (EC 3.6.1.19, 3.6.1.8), encoded by WP_066661044.1.
- GDP + trdrd → H2O + dGDP + trdox in the cytosol. 2'-Deoxyguanosine 5'-diphosphate:oxidized-thioredoxin 2'-oxidoreductase (EC 1.17.4.1), encoded by WP_066661915.1.
- ATP + CO2 + NH3 ⇌ ADP + 2 H+ + Carbamoylphosphate in the cytosol. ATP:carbamate phosphotransferase (EC 2.7.2.2), encoded by WP_066661212.1 or WP_066662279.1.
- H2O + ATP → PPi + AMP + 2 H+ in the cytosol. ATP diphosphohydrolase (diphosphate-forming) (EC 3.6.1.8), encoded by WP_066661044.1.
- dITP + H2O → dIMP + PPi + 2 H+ in the cytosol. 2'-Deoxyinosine-5'-triphosphate pyrophosphohydrolase (EC 3.6.1.-, 3.6.1.19), encoded by WP_066661811.1.
- ATP + trdrd → H2O + dATP + trdox in the cytosol. 2'-Deoxyadenosine 5'-triphosphate:oxydized-thioredoxin 2'-oxidoreductase (EC 1.17.4.2), encoded by WP_066660729.1.
- 5-Hydroxy-2-oxo-4-ureido-2,5-dihydro-1H-imidazole-5-carboxylate → (R)-Allantoin + CO2 in the cytosol. rxn04457, no gene assigned.